D-Glutamine and D-glutamate metabolism in Gardnerella vaginalis
Subsystem of 2702.492 (emmamglass/bacterialvaginosis_interactions), a genome-scale metabolic model of Gardnerella vaginalis. It holds 3 reactions and 4 genes.
The model file names no subsystems; reactions are grouped by the subsystem or pathway that their identifiers have in BiGG, VMH, KEGG or MetaCyc, so a group may be only a fragment of its pathway.
Identifiers like gva:HMPREF0424_1100 are KEGG genes, often of other species, which seem to stand in for this genome's matching genes.

1. UDP-N-acetylmuramate:L-alanine ligase (ADP-forming), EC 6.3.2.8
   L-Alanine + UDP-MurNAc + ATP => UDP-N-acetylmuramoyl-L-alanine + ADP + Phosphate + H+  (cytosol)
   Genes: gva:HMPREF0424_1100

2. UDP-N-acetylmuramoyl-L-alanine:D-glutamate ligase(ADP-forming), EC 6.3.2.9
   UDP-N-acetylmuramoyl-L-alanine + ATP + D-Glutamate => UDP-N-acetylmuramoyl-L-alanyl-D-glutamate + ADP + Phosphate + H+  (cytosol)
   Genes: tgr:Tgr7_0767 or gva:HMPREF0424_1103

3. Glutamate Racemase, EC 5.1.1.3
   L-Glutamate <=> D-Glutamate  (cytosol)
   Genes: gva:HMPREF0424_0440

Genes: gva:HMPREF0424_1100, gva:HMPREF0424_0440, tgr:Tgr7_0767, gva:HMPREF0424_1103